Path2Models BMID000000142515: Tropane, piperidine and pyridine alkaloid biosynthesis
Organism: Hydrogenobacter thermophilus (strain DSM 6534 / IAM 12695 / TK-6)
2 reactions and 2 genes.
The model assigns no subsystems; reactions are grouped by the KEGG pathway of their KEGG reaction, so a group may be only a fragment of its pathway. Arrows are two-way because the pipeline did not curate directions.

reaction | equation | compartment | EC | gene rule | PMID
MNXR32168_i: L-Phenylalanine:2-oxoglutarate aminotransferase | 2-oxoglutarate + L-phenylalanine <=> keto-phenylpyruvate + L-glutamate | intracellular | 2.6.1.1, 2.6.1.24, 2.6.1.42, 2.6.1.5, 2.6.1.57, 2.6.1.58, 2.6.1.60, 2.6.1.7, 2.6.1.9 | Hydth_1516 or Hydth_0009 | -
MNXR8072_i: L-phenylalanine:pyruvate aminotransferase | pyruvate + L-phenylalanine <=> keto-phenylpyruvate + L-alanine zwitterion | intracellular | 2.6.1.58 | Hydth_0009 or Hydth_1516 | -